A KEGG organism pathway
Organism: Bifidobacterium breve JCM 7017 (Prokaryotes > Bacteria > Actinomycetota > Bifidobacterium)
The steps and any description are KEGG's general ones. This genome's genes are matched to them by orthology.

[Reaction sequence 1]
1. D-Glucose 1-phosphate => dTDP-glucose. dTTP + D-Glucose 1-phosphate <=> Diphosphate + dTDP-glucose (R02328, EC 2.7.7.24). Catalysed by glucose-1-phosphate thymidylyltransferase: B7017_2012.
2. dTDP-glucose => dTDP-4-oxo-6-deoxy-D-glucose. dTDP-glucose <=> dTDP-4-oxo-6-deoxy-D-glucose + H2O (R06513, EC 4.2.1.46). Catalysed by dTDP-glucose 4,6-dehydratase: B7017_2010.
3. dTDP-4-oxo-6-deoxy-D-glucose <=> dTDP-4-dehydro-beta-L-rhamnose (R06514, EC 5.1.3.13). Catalysed by dTDP-4-dehydrorhamnose 3,5-epimerase/reductase: B7017_2011.
4. dTDP-4-dehydro-beta-L-rhamnose => dTDP-L-rhamnose. dTDP-L-rhamnose + NADP+ <=> dTDP-4-dehydro-beta-L-rhamnose + NADPH + H+ (R02777, EC 1.1.1.133). Catalysed by dTDP-4-dehydrorhamnose 3,5-epimerase/reductase: B7017_2011.

[Further reactions]
* D-Glucose 1-phosphate <=> D-Glucose 6-phosphate (R08639, EC 5.4.2.2). Catalysed by phosphoglucomutase: B7017_1791.
* 1D-myo-Inositol 3-phosphate => myo-Inositol. 1D-myo-Inositol 3-phosphate + H2O <=> myo-Inositol + Orthophosphate (R01187, EC 3.1.3.25). Catalysed by myo-inositol-1(or 4)-monophosphatase: B7017_1584.
* D-Glucose => D-Glucose 6-phosphate. ATP + D-Glucose <=> ADP + D-Glucose 6-phosphate (R00299, EC 2.7.1.2). Catalysed by glucokinase: B7017_1684, B7017_0168, B7017_0816, B7017_1221.

The pathway described above: Streptomycin biosynthesis - Bifidobacterium breve JCM 7017
KEGG pathway bbrj00521
Class: Metabolism > Biosynthesis of other secondary metabolites

[Modules complete in this genome]
* dTDP-L-Rha biosynthesis, Glc-1P => dTDP-L-Rha (M00793)
